Lactobacillus rhamnosus CRL1505 (Tjmoutinho/Lactobacillus): Folate biosynthesis
Organism: Lacticaseibacillus rhamnosus
8 reactions and 3 genes.
The model file names no subsystems; reactions are grouped by the subsystem or pathway that their identifiers have in BiGG, VMH, KEGG or MetaCyc, so a group may be only a fragment of its pathway.

1. 5,6,7,8-tetrahydrobiopterin:NAD+ oxidoreductase, EC 1.5.1.34, 1.6.99.7
   NADH + H+ + Dihydrobiopterin <-> NAD + Tetrahydrobiopterin  (cytosol)
   Genes: 1286405_._4_._peg_._574

2. 5,6,7,8-tetrahydrobiopterin:NADP+ oxidoreductase, EC 1.5.1.34
   NADPH + H+ + Dihydrobiopterin <-> NADP + Tetrahydrobiopterin  (cytosol)
   Genes: 1286405_._4_._peg_._574

3. GTP 8,9-hydrolase, EC 3.5.4.16
   H2O + GTP -> Formamidopyrimidine nucleoside triphosphate  (cytosol)
   Genes: 1286405_._4_._peg_._3339

4. formamidopyrimidine nucleoside triphosphate amidohydrolase, EC 3.5.4.16
   H2O + Formamidopyrimidine nucleoside triphosphate <-> Formate + H+ + 2,5-Diaminopyrimidine nucleoside triphosphate  (cytosol)
   Genes: 1286405_._4_._peg_._3339

5. 2,5-Diaminopyrimidine nucleoside triphosphate mutase, EC 3.5.4.16
   2,5-Diaminopyrimidine nucleoside triphosphate <-> 2,5-Diamino-6-(5'-triphosphoryl-3',4'-trihydroxy-2'-oxopentyl)- amino-4-oxopyrimidine  (cytosol)
   Genes: 1286405_._4_._peg_._3339

6. 2-Amino-4-hydroxy-6-(erythro-1,2,3-trihydroxypropyl) dihydropteridine triphosphate hydrolase, EC 3.5.4.16
   2,5-Diamino-6-(5'-triphosphoryl-3',4'-trihydroxy-2'-oxopentyl)- amino-4-oxopyrimidine -> H2O + 7,8-Dihydroneopterin 3'-triphosphate  (cytosol)
   Genes: 1286405_._4_._peg_._3339

7. 7,8-dihydropteroate:L-glutamate ligase (ADP-forming), EC 6.3.2.12, 6.3.2.17
   ATP + L-Glutamate + Dihydropteroate -> ADP + Phosphate + H+ + Dihydrofolate  (cytosol)
   Genes: 1286405_._4_._peg_._388 and 1286405_._4_._peg_._388

8. Tetrahydrofolate:L-glutamate gamma-ligase (ADP-forming), EC 6.3.2.17
   ATP + L-Glutamate + Tetrahydrofolate -> ADP + Phosphate + H+ + THF-L-glutamate  (cytosol)
   Genes: 1286405_._4_._peg_._388 and 1286405_._4_._peg_._388